Pathway: Nucleotide metabolism - Yersinia frederiksenii
KEGG pathway yfr01232
Organism: Yersinia frederiksenii (Prokaryotes > Bacteria > Enterobacteria > Yersinia)
Projected from a reference pathway through KEGG orthologs, so not all of it need apply to this organism.
Class: Pathway map

Deoxyribonucleotide biosynthesis, ADP/GDP/CDP/UDP => dATP/dGTP/dCTP/dUTP (module M00053, complete in this genome)
1) ADP => dADP. dADP + Thioredoxin disulfide + H2O <=> Thioredoxin + ADP (R02017, EC 1.17.4.1). Catalysed by ribonucleoside-diphosphate reductase alpha chain: AW19_1823, AW19_84; ribonucleoside-diphosphate reductase beta chain: nrdB (AW19_1824), AW19_83.
2) dADP <=> dATP. ATP + dADP <=> ADP + dATP (R01137, EC 2.7.4.6). Catalysed by nucleoside-diphosphate kinase: ndk (AW19_211).
3) New starting compound: GDP => dGDP. dGDP + Thioredoxin disulfide + H2O <=> GDP + Thioredoxin (R02019, EC 1.17.4.1). Catalysed by ribonucleoside-diphosphate reductase alpha chain: AW19_1823, AW19_84; ribonucleoside-diphosphate reductase beta chain: nrdB, AW19_83.
4) dGDP <=> dGTP. ATP + dGDP <=> ADP + dGTP (R01857, EC 2.7.4.6). Catalysed by nucleoside-diphosphate kinase: ndk.
5) New starting compound: CDP => dCDP. dCDP + Thioredoxin disulfide + H2O <=> Thioredoxin + CDP (R02024, EC 1.17.4.1). Catalysed by ribonucleoside-diphosphate reductase alpha chain: AW19_1823, AW19_84; ribonucleoside-diphosphate reductase beta chain: nrdB, AW19_83.
6) dCDP <=> dCTP. ATP + dCDP <=> ADP + dCTP (R02326, EC 2.7.4.6). Catalysed by nucleoside-diphosphate kinase: ndk.
7) New starting compound: UDP <=> dUDP. dUDP + Thioredoxin disulfide + H2O <=> Thioredoxin + UDP (R02018, EC 1.17.4.1). Catalysed by ribonucleoside-diphosphate reductase alpha chain: AW19_1823, AW19_84; ribonucleoside-diphosphate reductase beta chain: nrdB, AW19_83.
8) dUDP <=> dUTP. ATP + dUDP <=> ADP + dUTP (R02331, EC 2.7.4.6). Catalysed by nucleoside-diphosphate kinase: ndk.

Pyrimidine deoxyribonucleotide biosynthesis, UDP => dTTP (module M00938, complete in this genome)
1) UDP <=> dUDP. Reaction R02018 (AW19_1823, AW19_84, nrdB, AW19_83), as in step 7 of module M00053.
2) dUDP <=> dUTP. Reaction R02331 (ndk), as in step 8 of module M00053.
3) dUTP => dUMP. dUTP + H2O <=> dUMP + Diphosphate (R02100, EC 3.6.1.23). Catalysed by dUTP diphosphatase: dut (AW19_3145).
4) dUMP => dTMP. dUMP + 5,10-Methylenetetrahydrofolate <=> Dihydrofolate + dTMP (R02101, EC 2.1.1.45). Catalysed by thymidylate synthase: thyA (AW19_2299).
5) dTMP => dTDP. ATP + dTMP <=> ADP + dTDP (R02094, EC 2.7.4.9). Catalysed by dTMP kinase: tmk (AW19_1580).
6) dTDP <=> dTTP. ATP + dTDP <=> ADP + dTTP (R02093, EC 2.7.4.6). Catalysed by nucleoside-diphosphate kinase: ndk.

Guanine ribonucleotide biosynthesis, IMP => GDP,GTP (module M00050, complete in this genome)
1) IMP => Xanthosine 5'-phosphate. IMP + NAD+ + H2O <=> Xanthosine 5'-phosphate + NADH + H+ (R01130, EC 1.1.1.205). Catalysed by IMP dehydrogenase: guaB (AW19_223).
2) Xanthosine 5'-phosphate => GMP. ATP + Xanthosine 5'-phosphate + Ammonia <=> AMP + Diphosphate + GMP (R01230, EC 6.3.5.2). Catalysed by GMP synthase (glutamine-hydrolysing): guaA (AW19_224). Alternatively: ATP + Xanthosine 5'-phosphate + L-Glutamine + H2O <=> AMP + Diphosphate + GMP + L-Glutamate (R01231, EC 6.3.5.2). Catalysed by GMP synthase (glutamine-hydrolysing): guaA.
3) GMP <=> GDP. ATP + GMP <=> ADP + GDP (R00332, EC 2.7.4.8). Catalysed by guanylate kinase: gmk (AW19_3206).
4) GDP <=> GTP. ATP + GDP <=> ADP + GTP (R00330, EC 2.7.4.6). Catalysed by nucleoside-diphosphate kinase: ndk.

Pyrimidine ribonucleotide biosynthesis, UMP => UDP/UTP,CDP/CTP (module M00052, complete in this genome)
1) UMP <=> UDP. ATP + UMP <=> ADP + UDP (R00158, EC 2.7.4.22). Catalysed by uridylate kinase: pyrH (AW19_2264).
2) UDP <=> UTP. ATP + UDP <=> ADP + UTP (R00156, EC 2.7.4.6). Catalysed by nucleoside-diphosphate kinase: ndk.
3) UTP => CTP. ATP + UTP + Ammonia <=> ADP + Orthophosphate + CTP (R00571, EC 6.3.4.2). Catalysed by CTP synthase: pyrG (AW19_4082). Alternatively: ATP + UTP + L-Glutamine + H2O <=> ADP + Orthophosphate + CTP + L-Glutamate (R00573, EC 6.3.4.2). Catalysed by CTP synthase: pyrG.
4) CTP <=> CDP. ATP + CDP <=> ADP + CTP (R00570, EC 2.7.4.6). Catalysed by nucleoside-diphosphate kinase: ndk.

Adenine ribonucleotide biosynthesis, IMP => ADP,ATP (module M00049, complete in this genome)
1) IMP => N6-(1,2-Dicarboxyethyl)-AMP. GTP + IMP + L-Aspartate <=> GDP + Orthophosphate + N6-(1,2-Dicarboxyethyl)-AMP (R01135, EC 6.3.4.4). Catalysed by adenylosuccinate synthase: purA (AW19_3758).
2) N6-(1,2-Dicarboxyethyl)-AMP => AMP. N6-(1,2-Dicarboxyethyl)-AMP <=> Fumarate + AMP (R01083, EC 4.3.2.2). Catalysed by adenylosuccinate lyase: purB (AW19_1549).
3) AMP <=> ADP. ATP + AMP <=> 2 ADP (R00127, EC 2.7.4.3). Catalysed by adenylate kinase: adk (AW19_2055).
4) ADP <=> ATP. ATP + NDP <=> ADP + Nucleoside triphosphate (R00331, EC 2.7.4.6). Catalysed by nucleoside-diphosphate kinase: ndk.

Adenine ribonucleotide degradation, AMP => Urate (module M00958, partly present)
1) AMP => IMP. Reaction R00181. No gene is listed for this step.
2) IMP => Inosine. IMP + H2O <=> Inosine + Orthophosphate (R01126, EC 3.1.3.5, 3.1.3.-). Catalysed by 5'-nucleotidase: AW19_475; 5'/3'-nucleotidase: surE (AW19_4107); 5'-nucleotidase / UDP-sugar diphosphatase: ushA (AW19_2041); GMP/IMP 5'-nucleotidase: AW19_3475.
3) From the substrate of step 1: AMP => Adenosine. AMP + H2O <=> Adenosine + Orthophosphate (R00183, EC 3.1.3.5). Catalysed by 5'-nucleotidase: AW19_475; 5'/3'-nucleotidase: surE; 5'-nucleotidase / UDP-sugar diphosphatase: ushA.
4) Adenosine => Inosine. Adenosine + H2O <=> Inosine + Ammonia (R01560, EC 3.5.4.4). Catalysed by adenosine deaminase: add (AW19_1213); purine-nucleoside/S-methyl-5'-thioadenosine phosphorylase / adenosine deaminase: AW19_61.
5) Inosine <=> Hypoxanthine. Inosine + Orthophosphate <=> Hypoxanthine + alpha-D-Ribose 1-phosphate (R01863, EC 2.4.2.1). Catalysed by purine-nucleoside phosphorylase: xapA (AW19_748); purine-nucleoside phosphorylase: deoD (AW19_3925); purine-nucleoside/S-methyl-5'-thioadenosine phosphorylase / adenosine deaminase: AW19_61; purine/pyrimidine-nucleoside phosphorylase: AW19_2149.
6) Hypoxanthine => Xanthine. Reaction R01768 or R01769. No gene is listed for this step.
7) Xanthine => Urate. Reaction R02103 or R02107. No gene is listed for this step.

Guanine ribonucleotide degradation, GMP => Urate (module M00959, partly present)
1) GMP => Guanosine. GMP + H2O <=> Guanosine + Orthophosphate (R01227, EC 3.1.3.5, 3.1.3.-). Catalysed by 5'-nucleotidase: AW19_475; 5'/3'-nucleotidase: surE; 5'-nucleotidase / UDP-sugar diphosphatase: ushA; GMP/IMP 5'-nucleotidase: AW19_3475.
2) Guanosine <=> Guanine. Guanosine + Orthophosphate <=> Guanine + alpha-D-Ribose 1-phosphate (R02147, EC 2.4.2.1). Catalysed by purine-nucleoside phosphorylase: xapA; purine-nucleoside phosphorylase: deoD; purine-nucleoside/S-methyl-5'-thioadenosine phosphorylase / adenosine deaminase: AW19_61; purine/pyrimidine-nucleoside phosphorylase: AW19_2149.
3) Guanine => Xanthine. Reaction R01676. No gene is listed for this step.
4) Xanthine => Urate. Reaction R02103 or R02107. No gene is listed for this step.

Further reactions
  AMP => Adenine. AMP + H2O <=> Adenine + D-Ribose 5-phosphate (R00182, EC 3.2.2.4). Catalysed by AMP nucleosidase: amn (AW19_1264); pyrimidine/purine-5'-nucleotide nucleosidase: AW19_2276.
  Adenine <=> AMP. AMP + Diphosphate <=> Adenine + 5-Phospho-alpha-D-ribose 1-diphosphate (R00190, EC 2.4.2.7). Catalysed by adenine phosphoribosyltransferase: apt (AW19_2060).
  Hypoxanthine => IMP. IMP + Diphosphate <=> Hypoxanthine + 5-Phospho-alpha-D-ribose 1-diphosphate (R01132, EC 2.4.2.8). Catalysed by hypoxanthine phosphoribosyltransferase: hpt (AW19_4051).
  GMP => IMP. IMP + Ammonia + NADP+ <=> GMP + NADPH + H+ (R01134, EC 1.7.1.7). Catalysed by GMP reductase: guaC (AW19_4025).
  dGTP => Deoxyguanosine. dGTP + H2O <=> Deoxyguanosine + Triphosphate (R01856, EC 3.1.5.1). Catalysed by dGTPase: dgt (AW19_4077).
  dGMP => Deoxyguanosine. dGMP + H2O <=> Deoxyguanosine + Orthophosphate (R01968, EC 3.1.3.5, 3.1.3.89). Catalysed by 5'-nucleotidase: AW19_475; 5'/3'-nucleotidase: surE; 5'-deoxynucleotidase: yfbR (AW19_1865); 5'-nucleotidase / UDP-sugar diphosphatase: ushA.
  Deoxyguanosine <=> Guanine. Deoxyguanosine + Orthophosphate <=> Guanine + 2-Deoxy-D-ribose 1-phosphate (R01969, EC 2.4.2.1). Catalysed by purine-nucleoside phosphorylase: xapA; purine-nucleoside phosphorylase: deoD.
  Guanine => GMP. GMP + Diphosphate <=> Guanine + 5-Phospho-alpha-D-ribose 1-diphosphate (R01229, EC 2.4.2.22, 2.4.2.8). Catalysed by hypoxanthine phosphoribosyltransferase: hpt; xanthine phosphoribosyltransferase: gpt (AW19_2173).
  dGMP <=> dGDP. ATP + dGMP <=> ADP + dGDP (R02090, EC 2.7.4.8). Catalysed by guanylate kinase: gmk.
  CMP => Cytosine. CMP + H2O <=> Cytosine + D-Ribose 5-phosphate (R00510, EC 3.2.2.10). Catalysed by pyrimidine/purine-5'-nucleotide nucleosidase: AW19_2276.
  Cytosine => Uracil. Cytosine + H2O <=> Uracil + Ammonia (R00974, EC 3.5.4.1). Catalysed by cytosine/creatinine deaminase: codA (AW19_3495).
  Uracil => UMP. UMP + Diphosphate <=> Uracil + 5-Phospho-alpha-D-ribose 1-diphosphate (R00966, EC 2.4.2.9). Catalysed by uracil phosphoribosyltransferase: upp (AW19_311).
  UMP => Uridine. UMP + H2O <=> Uridine + Orthophosphate (R00963, EC 3.1.3.5, 3.1.3.-). Catalysed by 5'-nucleotidase: AW19_475; 5'/3'-nucleotidase: surE; pyrimidine 5'-nucleotidase: AW19_1272; 5'-nucleotidase / UDP-sugar diphosphatase: ushA.
  Uridine => UMP. ATP + Uridine <=> ADP + UMP (R00964, EC 2.7.1.48). Catalysed by uridine kinase: udk (AW19_669).
  UMP => Uracil. UMP + H2O <=> Uracil + D-Ribose 5-phosphate (R12955, EC 3.2.2.10). Catalysed by pyrimidine/purine-5'-nucleotide nucleosidase: AW19_2276.
  Uridine => UMP. GTP + Uridine <=> GDP + UMP (R00968, EC 2.7.1.48). Catalysed by uridine kinase: udk.
  Uridine => Uracil. Uridine + H2O <=> Uracil + D-Ribose (R01080, EC 3.2.2.3, 3.2.2.8). Catalysed by pyrimidine-specific ribonucleoside hydrolase: rihA (AW19_457).
  Uridine <=> Uracil. Uridine + Orthophosphate <=> Uracil + alpha-D-Ribose 1-phosphate (R01876, EC 2.4.2.2, 2.4.2.3). Catalysed by uridine phosphorylase: udp (AW19_2953); purine/pyrimidine-nucleoside phosphorylase: AW19_2149.
  CMP => Cytidine. CMP + H2O <=> Cytidine + Orthophosphate (R00511, EC 3.1.3.5, 3.1.3.-). Catalysed by 5'-nucleotidase: AW19_475; 5'/3'-nucleotidase: surE; pyrimidine 5'-nucleotidase: AW19_1272; 5'-nucleotidase / UDP-sugar diphosphatase: ushA.
  Cytidine => CMP. ATP + Cytidine <=> ADP + CMP (R00513, EC 2.7.1.48). Catalysed by uridine kinase: udk.
  CMP <=> CDP. ATP + CMP <=> ADP + CDP (R00512, EC 2.7.4.25). Catalysed by CMP/dCMP kinase: cmk (AW19_1692).
  Cytidine => CMP. GTP + Cytidine <=> GDP + CMP (R00517, EC 2.7.1.48). Catalysed by uridine kinase: udk.
  Cytidine => Uridine. Cytidine + H2O <=> Uridine + Ammonia (R01878, EC 3.5.4.5). Catalysed by cytidine deaminase: cdd (AW19_660).
  Cytidine => Cytosine. Cytidine + H2O <=> Cytosine + D-Ribose (R02137, EC 3.2.2.8). Catalysed by pyrimidine-specific ribonucleoside hydrolase: rihA.
  Cytidine <=> Cytosine. Cytidine + Orthophosphate <=> Cytosine + alpha-D-Ribose 1-phosphate (R02296, EC 2.4.2.2). Catalysed by purine/pyrimidine-nucleoside phosphorylase: AW19_2149.
  dCTP => dCMP. dCTP + H2O <=> dCMP + Diphosphate (R01668, EC 3.6.1.65). Catalysed by (d)CTP diphosphatase: nudG (AW19_1095).
  dUMP => dUDP. ATP + dUMP <=> ADP + dUDP (R02098, EC 2.7.4.9). Catalysed by dTMP kinase: tmk.
  dUMP => Deoxyuridine. dUMP + H2O <=> Deoxyuridine + Orthophosphate (R02102, EC 3.1.3.5, 3.1.3.89, 3.1.3.-). Catalysed by 5'-nucleotidase: AW19_475; 5'/3'-nucleotidase: surE; 5'-deoxynucleotidase: yfbR; pyrimidine 5'-nucleotidase: AW19_1272; 5'-nucleotidase / UDP-sugar diphosphatase: ushA.
  Deoxyuridine => dUMP. ATP + Deoxyuridine <=> ADP + dUMP (R02099, EC 2.7.1.21). Catalysed by thymidine kinase: AW19_1108.
  dCMP => Deoxycytidine. dCMP + H2O <=> Deoxycytidine + Orthophosphate (R01664, EC 3.1.3.5, 3.1.3.89, 3.1.3.-). Catalysed by 5'-nucleotidase: AW19_475; 5'/3'-nucleotidase: surE; 5'-deoxynucleotidase: yfbR; pyrimidine 5'-nucleotidase: AW19_1272; 5'-nucleotidase / UDP-sugar diphosphatase: ushA.
  dCMP <=> dCDP. ATP + dCMP <=> ADP + dCDP (R01665, EC 2.7.4.25). Catalysed by CMP/dCMP kinase: cmk.
  Deoxycytidine => Deoxyuridine. Deoxycytidine + H2O <=> Deoxyuridine + Ammonia (R02485, EC 3.5.4.5). Catalysed by cytidine deaminase: cdd.
  dCTP => dUTP. dCTP + H2O <=> dUTP + Ammonia (R02325, EC 3.5.4.13). Catalysed by dCTP deaminase: dcd (AW19_670).
  dTMP => Thymidine. dTMP + H2O <=> Thymidine + Orthophosphate (R01569, EC 3.1.3.5, 3.1.3.89, 3.1.3.-). Catalysed by 5'-nucleotidase: AW19_475; 5'/3'-nucleotidase: surE; 5'-deoxynucleotidase: yfbR; pyrimidine 5'-nucleotidase: AW19_1272; 5'-nucleotidase / UDP-sugar diphosphatase: ushA.
  Thymidine => dTMP. ATP + Thymidine <=> ADP + dTMP (R01567, EC 2.7.1.21). Catalysed by thymidine kinase: AW19_1108.
  dTMP => Thymine. dTMP + H2O <=> Thymine + 2-Deoxy-D-ribose 1-phosphate (R12956, EC 3.2.2.10). Catalysed by pyrimidine/purine-5'-nucleotide nucleosidase: AW19_2276.
  Thymidine <=> Thymine. Thymidine + Orthophosphate <=> Thymine + 2-Deoxy-D-ribose 1-phosphate (R01570, EC 2.4.2.2, 2.4.2.4). Catalysed by thymidine phosphorylase: deoA (AW19_3923); purine/pyrimidine-nucleoside phosphorylase: AW19_2149.
  dTTP => dTMP. dTTP + H2O <=> dTMP + Diphosphate (R11323, EC 3.6.1.9, 3.6.1.-). Catalysed by nucleoside triphosphate diphosphatase: mazG (AW19_4081); nucleoside triphosphate pyrophosphatase: maf (AW19_2815).
  Inosine <=> IMP. ATP + Inosine <=> ADP + IMP (R01131, EC 2.7.1.73). Catalysed by inosine kinase: gsk (AW19_2044).
  Adenosine <=> Adenine. Adenosine + Orthophosphate <=> Adenine + alpha-D-Ribose 1-phosphate (R01561, EC 2.4.2.1). Catalysed by purine-nucleoside phosphorylase: xapA; purine-nucleoside phosphorylase: deoD; purine-nucleoside/S-methyl-5'-thioadenosine phosphorylase / adenosine deaminase: AW19_61; purine/pyrimidine-nucleoside phosphorylase: AW19_2149.
  Xanthine => Xanthosine 5'-phosphate. Xanthosine 5'-phosphate + Diphosphate <=> Xanthine + 5-Phospho-alpha-D-ribose 1-diphosphate (R02142, EC 2.4.2.22, 2.4.2.8). Catalysed by hypoxanthine phosphoribosyltransferase: hpt; xanthine phosphoribosyltransferase: gpt.
  Xanthosine 5'-phosphate => Xanthosine. Xanthosine 5'-phosphate + H2O <=> Xanthosine + Orthophosphate (R02719, EC 3.1.3.5). Catalysed by 5'-nucleotidase: AW19_475; 5'/3'-nucleotidase: surE; 5'-nucleotidase / UDP-sugar diphosphatase: ushA.
  Xanthosine <=> Xanthine. Xanthosine + Orthophosphate <=> Xanthine + alpha-D-Ribose 1-phosphate (R02297, EC 2.4.2.1). Catalysed by purine-nucleoside phosphorylase: xapA; purine-nucleoside phosphorylase: deoD; purine/pyrimidine-nucleoside phosphorylase: AW19_2149.
  ATP => AMP. ATP + H2O <=> AMP + Diphosphate (R00087, EC 3.6.1.9). Catalysed by nucleoside triphosphate diphosphatase: mazG.
  ATP => dATP. ATP + Formate <=> dATP + CO2 + H2O (R11634, EC 1.1.98.6). Catalysed by ribonucleoside-triphosphate reductase (formate): nrdD (AW19_3847).
  GTP => GMP. GTP + H2O <=> GMP + Diphosphate (R00426, EC 3.6.1.9). Catalysed by nucleoside triphosphate diphosphatase: mazG.
  GTP => dGTP. GTP + Formate <=> dGTP + CO2 + H2O (R11633, EC 1.1.98.6). Catalysed by ribonucleoside-triphosphate reductase (formate): nrdD.
  UTP => UMP. UTP + H2O <=> UMP + Diphosphate (R00662, EC 3.6.1.9, 3.6.1.-). Catalysed by nucleoside triphosphate diphosphatase: mazG; nucleoside triphosphate pyrophosphatase: maf; UTP pyrophosphatase: AW19_2703.
  UTP => dUTP. UTP + Formate <=> dUTP + CO2 + H2O (R11635, EC 1.1.98.6). Catalysed by ribonucleoside-triphosphate reductase (formate): nrdD.
  CTP => CMP. CTP + H2O <=> CMP + Diphosphate (R00515, EC 3.6.1.65, 3.6.1.9, 3.6.1.-). Catalysed by nucleoside triphosphate diphosphatase: mazG; nucleoside triphosphate pyrophosphatase: maf; (d)CTP diphosphatase: nudG.
  CTP => dCTP. CTP + Formate <=> dCTP + CO2 + H2O (R11636, EC 1.1.98.6). Catalysed by ribonucleoside-triphosphate reductase (formate): nrdD.
  Guanosine <=> GMP. ATP + Guanosine <=> ADP + GMP (R01228, EC 2.7.1.73). Catalysed by inosine kinase: gsk.
  XTP => Xanthosine 5'-phosphate. XTP + H2O <=> Xanthosine 5'-phosphate + Diphosphate (R02720, EC 3.6.1.66). Catalysed by XTP/dITP diphosphohydrolase: rdgB (AW19_2419).
  dIDP <=> dITP. ATP + dIDP <=> ADP + dITP (R03530, EC 2.7.4.6). Catalysed by nucleoside-diphosphate kinase: ndk.
  dITP => 2'-Deoxyinosine 5'-phosphate. dITP + H2O <=> 2'-Deoxyinosine 5'-phosphate + Diphosphate (R03531, EC 3.6.1.66). Catalysed by XTP/dITP diphosphohydrolase: rdgB.
  2'-Deoxyinosine 5'-phosphate => Deoxyinosine. 2'-Deoxyinosine 5'-phosphate + H2O <=> Deoxyinosine + Orthophosphate (R12958, EC 3.1.3.5, 3.1.3.89). Catalysed by 5'-nucleotidase: AW19_475; 5'/3'-nucleotidase: surE; 5'-deoxynucleotidase: yfbR; 5'-nucleotidase / UDP-sugar diphosphatase: ushA.
  Deoxyinosine <=> Hypoxanthine. Deoxyinosine + Orthophosphate <=> Hypoxanthine + 2-Deoxy-D-ribose 1-phosphate (R02748, EC 2.4.2.1). Catalysed by purine-nucleoside phosphorylase: xapA; purine-nucleoside phosphorylase: deoD.
  XTP => XDP. XTP + H2O <=> XDP + Orthophosphate (R12589, EC 3.6.1.73). Catalysed by inosine/xanthosine triphosphatase: AW19_3937.
  ITP => IDP. ITP + H2O <=> IDP + Orthophosphate (R00719, EC 3.6.1.73). Catalysed by inosine/xanthosine triphosphatase: AW19_3937.
  IDP <=> ITP. ATP + IDP <=> ADP + ITP (R00722, EC 2.7.4.6). Catalysed by nucleoside-diphosphate kinase: ndk.
  dAMP <=> dADP. ATP + dAMP <=> ADP + dADP (R01547, EC 2.7.4.3). Catalysed by adenylate kinase: adk.
  dAMP => Deoxyadenosine. dAMP + H2O <=> Deoxyadenosine + Orthophosphate (R02088, EC 3.1.3.5, 3.1.3.89). Catalysed by 5'-nucleotidase: AW19_475; 5'/3'-nucleotidase: surE; 5'-deoxynucleotidase: yfbR; 5'-nucleotidase / UDP-sugar diphosphatase: ushA.
  Deoxyadenosine => Deoxyinosine. Deoxyadenosine + H2O <=> Deoxyinosine + Ammonia (R02556, EC 3.5.4.4). Catalysed by adenosine deaminase: add.
  Deoxyadenosine <=> Adenine. Deoxyadenosine + Orthophosphate <=> Adenine + 2-Deoxy-D-ribose 1-phosphate (R02557, EC 2.4.2.1). Catalysed by purine-nucleoside phosphorylase: xapA; purine-nucleoside phosphorylase: deoD.

Modules complete in this genome
  Adenine ribonucleotide biosynthesis, IMP => ADP,ATP (M00049)
  Guanine ribonucleotide biosynthesis, IMP => GDP,GTP (M00050)
  Pyrimidine ribonucleotide biosynthesis, UMP => UDP/UTP,CDP/CTP (M00052)
  Deoxyribonucleotide biosynthesis, ADP/GDP/CDP/UDP => dATP/dGTP/dCTP/dUTP (M00053)
  Pyrimidine deoxyribonucleotide biosynthesis, UDP => dTTP (M00938)
